# Bacterial secretion system - Riemerella anatipestifer CH3
KEGG pathway rat03070
Organism: Riemerella anatipestifer CH3 (Prokaryotes > Bacteria > Bacteroidota > Riemerella)
Projected from a reference pathway through KEGG orthologs, so not all of it need apply to this organism.
Class: Environmental Information Processing > Membrane transport

Gram-negative bacteria secrete a wide range of proteins whose functions include biogenesis of organelles, such as pilli and flagella, nutrient acquisition, virulence, and efflux of drugs and other toxins. Six distinct secretion systems have been shown to mediate protein export through the inner and outer membranes of Gram-negative bacteria. These pathways are highly conserved throughout the Gram-negative bacterial species. In Gram-positive bacteria, secreted proteins are commonly translocated across the single membrane by the Sec pathway or the two-arginine (Tat) pathway.

Genes:
* M949_1337: outer membrane efflux protein [K12340]
* M949_2098: protein translocase subunit SecF [K12257]
* M949_0806: preprotein translocase, sece subunit [K03073]
* M949_0079: protein translocase subunit secg [K03075]
* M949_1454: protein translocase subunit secy/sec61 alpha [K03076]
* M949_0890: protein translocase subunit yajc [K03210]
* M949_1570: protein translocase subunit yidc [K03217]
* M949_0996: protein translocase subunit seca [K03070; EC 7.4.2.8]
* M949_1122: signal recognition particle-docking protein ftsy [K03110]
* M949_0004: signal recognition particle subunit ffh/srp54 (srp54) [K03106; EC 3.6.5.4]
* M949_0867: twin-arginine translocation protein, tata/e family subunit [K03116]
* M949_0868: twin-arginine translocation protein, tata/e family subunit [K03116]
* M949_0230: Twin-arginine translocation protein TatC [K03118]
